GCA_000011065.1 (dienerlab/2026_strain_course): inosine-5'-phosphate biosynthesis I
Organism: an organism or community that the file does not name
5 reactions and 3 genes.

reaction | equation | compartment | EC | gene rule | PMID
N6-(1,2-dicarboxyethyl)AMP AMP-lyase (fumarate-forming) | Adenylosuccinate ⇌ AMP + Fumarate | cytosol | 4.3.2.2 | AE015928_1_3974 | -
1-(5'-Phosphoribosyl)-5-amino-4-(N-succinocarboxamide)-imidazole AMP-lyase | SAICAR ⇌ H+ + Fumarate + AICAR | cytosol | 4.3.2.2 | AE015928_1_3974 | -
10-Formyltetrahydrofolate:5'-phosphoribosyl-5-amino-4-imidazolecarboxamide formyltransferase | 10-Formyltetrahydrofolate + AICAR ⇌ Tetrahydrofolate + FAICAR | cytosol | 2.1.2.3 | AE015928_1_3915 | -
IMP 1,2-hydrolase (decyclizing) | H2O + IMP ⇌ FAICAR | cytosol | 3.5.4.10 | AE015928_1_3915 | -
1-(5-Phosphoribosyl)-5-amino-4-carboxyimidazole:L-aspartate ligase (ADP-forming) | ATP + L-Aspartate + 5'-Phosphoribosyl-4-carboxy-5-aminoimidazole → H+ + ADP + Phosphate + SAICAR | cytosol | 6.3.2.6 | AE015928_1_4327 | -

Genes: AE015928_1_3974, AE015928_1_3915, AE015928_1_4327